ubiquinol-8 biosynthesis (eukaryotic) in Clostridium sp. D5
Subsystem of 556261.0 (lanl/friendlyNets), a genome-scale metabolic model of Clostridium sp. D5. It holds 3 reactions.
The model file names no subsystems; reactions are grouped by the subsystem or pathway that their identifiers have in BiGG, VMH, KEGG or MetaCyc, so a group may be only a fragment of its pathway.

1. RXN-9277 (rxn25474_c0), EC 1.14.13.-
   NADPH + O2 + H+ + 3-Octaprenyl-4-hydroxybenzoate → 3,4-dihydroxy-5-all-trans-octaprenylbenzoate + H2O + NADP  (cytosol)

2. 3-octaprenyl-4,5-dihydroxybenzoate methyltransferase (rxn22114_c0), EC 2.1.1.114
   S-Adenosyl-L-methionine + 3,4-dihydroxy-5-all-trans-octaprenylbenzoate → S-Adenosyl-homocysteine + H+ + 3-(3,7,11,15,19,23-octamethyltetracosa-2,6,10,14,18,22-hexaenyl) -4-hydroxy-5-methoxy-benzoic acid  (cytosol)

3. RXN-9283 (rxn25479_c0), EC 4.1.1.-
   3-(3,7,11,15,19,23-octamethyltetracosa-2,6,10,14,18,22-hexaenyl) -4-hydroxy-5-methoxy-benzoic acid + H+ → CO2 + 2-Octaprenyl-6-methoxyphenol  (cytosol)